Arginine and proline metabolism - Sphingomonas sp. FARSPH
KEGG pathway sphf00330
Organism: Sphingomonas sp. FARSPH (Prokaryotes > Bacteria > Alphaproteobacteria > Sphingomonas)
Genes are placed on KEGG's reference pathway by orthology. The organism may not use every step.
Class: Metabolism > Amino acid metabolism

## Proline biosynthesis, glutamate => proline (module M00015, complete in this genome)
(1) L-Glutamate => L-Glutamyl 5-phosphate. ATP + L-Glutamate <=> ADP + L-Glutamyl 5-phosphate (R00239, EC 2.7.2.11). Catalysed by glutamate 5-kinase: DM480_10995.
(2) L-Glutamyl 5-phosphate => L-Glutamate 5-semialdehyde. L-Glutamate 5-semialdehyde + Orthophosphate + NADP+ <=> L-Glutamyl 5-phosphate + NADPH + H+ (R03313, EC 1.2.1.41). Catalysed by glutamate-5-semialdehyde dehydrogenase: DM480_04425.
(3) L-Glutamate 5-semialdehyde <=> (S)-1-Pyrroline-5-carboxylate. L-Glutamate 5-semialdehyde <=> (S)-1-Pyrroline-5-carboxylate + H2O (R03314). Non-enzymatic.
(4) (S)-1-Pyrroline-5-carboxylate <=> L-Proline. L-Proline + NADP+ <=> (S)-1-Pyrroline-5-carboxylate + NADPH + H+ (R01251, EC 1.5.1.2). Catalysed by pyrroline-5-carboxylate reductase: DM480_00360.

## Proline degradation, proline => glutamate (module M00970, complete in this genome)
(1) L-Proline => (S)-1-Pyrroline-5-carboxylate. L-Proline + Quinone <=> (S)-1-Pyrroline-5-carboxylate + Hydroquinone (R01253, EC 1.5.5.2). Catalysed by RHH-type transcriptional regulator, proline utilization regulon repressor / proline dehydrogenase / delta 1-pyrroline-5-carboxylate dehydrogenase: putA (DM480_05485).
(2) (S)-1-Pyrroline-5-carboxylate <=> L-Glutamate 5-semialdehyde. L-Glutamate 5-semialdehyde <=> (S)-1-Pyrroline-5-carboxylate + H2O (R03314). Non-enzymatic.
(3) L-Glutamate 5-semialdehyde => L-Glutamate. L-Glutamate 5-semialdehyde + NADP+ + H2O <=> L-Glutamate + NADPH + H+ (R13148, EC 1.2.1.88). Catalysed by RHH-type transcriptional regulator, proline utilization regulon repressor / proline dehydrogenase / delta 1-pyrroline-5-carboxylate dehydrogenase: putA.

## Arginine succinyltransferase pathway, arginine => glutamate (module M00879, partly present)
(1) L-Arginine => N2-Succinyl-L-arginine. Succinyl-CoA + L-Arginine <=> CoA + N2-Succinyl-L-arginine (R00832, EC 2.3.1.109). Catalysed by arginine N-succinyltransferase: DM480_13895.
(2) N2-Succinyl-L-arginine => N2-Succinyl-L-ornithine. N2-Succinyl-L-arginine + 2 H2O <=> N2-Succinyl-L-ornithine + CO2 + 2 Ammonia (R04189, EC 3.5.3.23). Catalysed by succinylarginine dihydrolase: DM480_13890.
(3) N2-Succinyl-L-ornithine => N-Succinyl-L-glutamate 5-semialdehyde. Reaction R04217. No gene is listed for this step.
(4) N-Succinyl-L-glutamate 5-semialdehyde => N-Succinyl-L-glutamate. N-Succinyl-L-glutamate 5-semialdehyde + NAD+ + H2O <=> N-Succinyl-L-glutamate + NADH + H+ (R05049, EC 1.2.1.71). Catalysed by succinylglutamic semialdehyde dehydrogenase: astD (DM480_13210).
(5) N-Succinyl-L-glutamate => L-Glutamate. Reaction R00411. No gene is listed for this step.

## GABA biosynthesis, eukaryotes, putrescine => GABA (module M00135, partly present)
(1) Putrescine => N-Acetylputrescine. Reaction R01156. No gene is listed for this step.
(2) N-Acetylputrescine => N4-Acetylaminobutanal. N-Acetylputrescine + H2O + Oxygen <=> N4-Acetylaminobutanal + Ammonia + Hydrogen peroxide (R04025, EC 1.4.3.4). Catalysed by monoamine oxidase: DM480_00785, DM480_04820.
(3) N4-Acetylaminobutanal => 4-Acetamidobutanoate. N4-Acetylaminobutanal + NAD+ + H2O <=> 4-Acetamidobutanoate + NADH + H+ (R05050, EC 1.2.1.3). Catalysed by aldehyde dehydrogenase (NAD+): DM480_12270.
(4) 4-Acetamidobutanoate => 4-Aminobutanoate. Reaction R01987. No gene is listed for this step.

## Further reactions
* (S)-1-Pyrroline-5-carboxylate <=> L-Proline. L-Proline + NAD+ <=> (S)-1-Pyrroline-5-carboxylate + NADH + H+ (R01248, EC 1.5.1.2). Catalysed by pyrroline-5-carboxylate reductase: DM480_00360.
* L-Ornithine => Putrescine. L-Ornithine <=> Putrescine + CO2 (R00670, EC 4.1.1.17). Catalysed by ornithine decarboxylase: DM480_00865.
* 4-Guanidinobutanamide => 4-Guanidinobutanoate. 4-Guanidinobutanamide + H2O <=> 4-Guanidinobutanoate + Ammonia (R03180, EC 3.5.1.4). Catalysed by amidase: DM480_10495.
* Agmatine => N-Carbamoylputrescine. Agmatine + H2O <=> N-Carbamoylputrescine + Ammonia (R01416, EC 3.5.3.12). Catalysed by agmatine deiminase: DM480_07780.
* N-Carbamoylputrescine => Putrescine. N-Carbamoylputrescine + H2O <=> Putrescine + CO2 + Ammonia (R01152, EC 3.5.1.53). Catalysed by N-carbamoylputrescine amidase: aguB (DM480_07795).
* 4-Aminobutyraldehyde => 4-Aminobutanoate. 4-Aminobutyraldehyde + NADP+ + H2O <=> 4-Aminobutanoate + NADPH + H+ (R01986, EC 1.2.1.3). Catalysed by aldehyde dehydrogenase (NAD+): DM480_12270.
* 4-Aminobutyraldehyde => 4-Aminobutanoate. 4-Aminobutyraldehyde + NAD+ + H2O <=> 4-Aminobutanoate + NADH + H+ (R02549, EC 1.2.1.3). Catalysed by aldehyde dehydrogenase (NAD+): DM480_12270.
* L-Glutamate 5-semialdehyde => L-Glutamate. L-Glutamate 5-semialdehyde + NAD+ + H2O <=> L-Glutamate + NADH + H+ (R00245, EC 1.2.1.88). Catalysed by RHH-type transcriptional regulator, proline utilization regulon repressor / proline dehydrogenase / delta 1-pyrroline-5-carboxylate dehydrogenase: putA.
* (S)-1-Pyrroline-5-carboxylate => L-Glutamate. (S)-1-Pyrroline-5-carboxylate + NAD+ + 2 H2O <=> L-Glutamate + NADH + H+ (R00707, EC 1.2.1.88). Catalysed by RHH-type transcriptional regulator, proline utilization regulon repressor / proline dehydrogenase / delta 1-pyrroline-5-carboxylate dehydrogenase: putA.
* L-Proline => Hydroxyproline. L-Proline + 2-Oxoglutarate + Oxygen <=> Hydroxyproline + Succinate + CO2 (R01252, EC 1.14.11.2). Catalysed by prolyl 4-hydroxylase: DM480_01170, DM480_12200.
* L-1-Pyrroline-3-hydroxy-5-carboxylate => Hydroxyproline. Hydroxyproline + NAD+ <=> L-1-Pyrroline-3-hydroxy-5-carboxylate + NADH + H+ (R03291, EC 1.5.1.2). Catalysed by pyrroline-5-carboxylate reductase: DM480_00360.
* L-1-Pyrroline-3-hydroxy-5-carboxylate => Hydroxyproline. Hydroxyproline + NADP+ <=> L-1-Pyrroline-3-hydroxy-5-carboxylate + NADPH + H+ (R03293, EC 1.5.1.2). Catalysed by pyrroline-5-carboxylate reductase: DM480_00360.
* L-4-Hydroxyglutamate semialdehyde => L-erythro-4-Hydroxyglutamate. L-erythro-4-Hydroxyglutamate + NADH + H+ <=> L-4-Hydroxyglutamate semialdehyde + NAD+ + H2O (R05051, EC 1.2.1.88). Catalysed by RHH-type transcriptional regulator, proline utilization regulon repressor / proline dehydrogenase / delta 1-pyrroline-5-carboxylate dehydrogenase: putA.
* L-erythro-4-Hydroxyglutamate => (4R)-4-Hydroxy-2-oxoglutarate. L-erythro-4-Hydroxyglutamate + 2-Oxoglutarate <=> (4R)-4-Hydroxy-2-oxoglutarate + L-Glutamate (R05052, EC 2.6.1.1). Catalysed by aspartate aminotransferase: DM480_07385.
* L-1-Pyrroline-3-hydroxy-5-carboxylate => L-erythro-4-Hydroxyglutamate. L-1-Pyrroline-3-hydroxy-5-carboxylate + NAD+ + 2 H2O <=> L-erythro-4-Hydroxyglutamate + NADH + H+ (R04444, EC 1.2.1.88). Catalysed by RHH-type transcriptional regulator, proline utilization regulon repressor / proline dehydrogenase / delta 1-pyrroline-5-carboxylate dehydrogenase: putA.
* L-1-Pyrroline-3-hydroxy-5-carboxylate => L-erythro-4-Hydroxyglutamate. L-1-Pyrroline-3-hydroxy-5-carboxylate + NADP+ + 2 H2O <=> L-erythro-4-Hydroxyglutamate + NADPH + H+ (R04445, EC 1.2.1.88). Catalysed by RHH-type transcriptional regulator, proline utilization regulon repressor / proline dehydrogenase / delta 1-pyrroline-5-carboxylate dehydrogenase: putA.
* Peptide => L-Proline. Peptide + H2O <=> L-Proline + Peptide (R00135, EC 3.4.11.5). Catalysed by proline iminopeptidase: DM480_04450.

## Modules complete in this genome
* Proline biosynthesis, glutamate => proline (M00015)
* Proline degradation, proline => glutamate (M00970)
